Automatically generated from KEGG database (eljungqvist/eciGEL): Glycolysis / Gluconeogenesis, Glycine, serine and threonine metabolism, Methane metabolism
Organism: an organism or community that the file does not name
4 reactions and 2 genes.

- 2-Phospho-D-glycerate + 1.26674 prot_AKU26302.1 → 3-Phospho-D-glycerate in the cytosol. D-phosphoglycerate 2,3-phosphomutase (EC 5.4.2.11, 5.4.2.12), encoded by IB49_07355. Included by getKEGGModelForOrganism (using HMMs)
- 3-Phospho-D-glycerate + 0.622937 prot_AKU26302.1 → 2-Phospho-D-glycerate in the cytosol. D-phosphoglycerate 2,3-phosphomutase (reversible) (EC 5.4.2.11, 5.4.2.12), encoded by IB49_07355. Included by getKEGGModelForOrganism (using HMMs)
- 2-Phospho-D-glycerate + 0.729103 prot_AKU25606.1 → 3-Phospho-D-glycerate in the cytosol. D-phosphoglycerate 2,3-phosphomutase (EC 5.4.2.11, 5.4.2.12), encoded by IB49_03065. Included by getKEGGModelForOrganism (using HMMs)
- 3-Phospho-D-glycerate + 0.00921268 prot_AKU25606.1 → 2-Phospho-D-glycerate in the cytosol. D-phosphoglycerate 2,3-phosphomutase (reversible) (EC 5.4.2.11, 5.4.2.12), encoded by IB49_03065. Included by getKEGGModelForOrganism (using HMMs)